bile acids 3-O-epimerization in an organism or community that the file does not name
Subsystem of LPlantarum (Anna-cell/mimeco), a genome-scale metabolic model of an organism or community that the file does not name. It holds 4 reactions and 1 gene.

1. 3beta-hydroxysteroid dehydrogenase, EC 1.1.1.391
   H+ + NADH + (5beta,7alpha,12alpha)-7,12-dihydroxy-3-oxocholan-24-oate <-> NAD + (3beta,5beta,7alpha,12alpha)-3,7,12-trihydroxycholan-24-oate  (cytosol)
   Genes: WP_013355879.1

2. 3beta-hydroxycholanate 3-dehydrogenase (NAD+) forming isoLCA, EC 1.1.1.391
   NAD + Isolithocholate <-> H+ + NADH + 3-Oxo-5beta-cholanate  (cytosol)
   Genes: WP_013355879.1

3. 3beta-hydroxycholanate 3-dehydrogenase (NAD+) forming isoDCA, EC 1.1.1.391
   NAD + 3beta,12alpha-dihydroxy-5beta-cholan-24-oate <-> H+ + NADH + (5beta,12alpha)-12-hydroxy-3-oxocholan-24-oate  (cytosol)
   Genes: WP_013355879.1

4. 3-beta hydroxysteroid dehydrogenase, NAD+ dependent, EC 1.1.1.391
   H+ [cytosol] + NADH [cytosol] + (5beta,7alpha,12alpha)-7,12-dihydroxy-3-oxocholan-24-oate [extracellular space] <-> NAD [cytosol] + (3beta,5beta,7alpha,12alpha)-3,7,12-trihydroxycholan-24-oate [extracellular space]
   Genes: WP_013355879.1